C_beijerinckii_13821 (DriesClose/Validation-PaRMMoSaHN): 3-chlorotoluene degradation II
Organism: an organism or community that the file does not name
9 reactions and 6 genes.

- H2O + NAD + p-Hydroxybenzaldehyde <-> 2 H+ + NADH + 4-Hydroxybenzoate in the cytosol. 4-hydroxybenzaldehyde:NAD+ oxidoreductase (EC 1.2.1.64), encoded by EGBHEG_04120 or EGBHEG_26430 or EGBHEG_26450.
- H2O + NAD + Benzaldehyde <-> 2 H+ + NADH + Benzoate in the cytosol. Benzaldehyde:NAD+ oxidoreductase (EC 1.2.1.29), encoded by EGBHEG_04120 or EGBHEG_26430 or EGBHEG_26450.
- H+ + NADH + Cyclohexanone <-> NAD + Hexalin in the cytosol. cyclohexanol:NAD+ oxidoreductase (EC 1.1.1.245), encoded by EGBHEG_18890.
- NAD + 2-phenylethanol <-> H+ + NADH + alpha-Tolualdehyde in the cytosol. Phenylethylalcohol:NAD+ oxidoreductase (EC 1.1.1.1), encoded by EGBHEG_21390 or EGBHEG_23635.
- NAD + Tyrosol <-> H+ + NADH + 4-Hydroxyphenylacetaldehyde in the cytosol. 4-Hydroxyphenylethanol:NAD+ oxidoreductase (EC 1.1.1.1), encoded by EGBHEG_21390 or EGBHEG_23635.
- H2O + NADP + p-Tolualdehyde <-> 2 H+ + NADPH + Toluate in the cytosol. p-Methylbenzaldehyde:NADP+ oxidoreductase (EC 1.2.1.28), encoded by EGBHEG_26430 or EGBHEG_26450.
- H2O + NADP + o-Tolualdehyde <-> 2 H+ + NADPH + o-Toluate in the cytosol. rxn03934 (EC 1.2.1.28), encoded by EGBHEG_26430 or EGBHEG_26450.
- H2O + NADP + m-Tolualdehyde <-> 2 H+ + NADPH + m-toluate in the cytosol. rxn03935 (EC 1.2.1.28), encoded by EGBHEG_26430 or EGBHEG_26450.
- H2O + NAD + 3-Hydroxybenzaldehyde <-> 2 H+ + NADH + 3-Hydroxybenzoate in the cytosol. 3-hydroxybenzaldehyde:NAD+ oxidoreductase (EC 1.2.1.64), encoded by EGBHEG_04120 or EGBHEG_26430 or EGBHEG_26450.

Genes: EGBHEG_04120, EGBHEG_26430, EGBHEG_26450, EGBHEG_18890, EGBHEG_21390, EGBHEG_23635